One subsystem of SRR9206471.asm1 (Gibbons-Lab/2021_microbiome_course_data), a genome-scale metabolic model of an organism or community that the file does not name: 9 reactions and 8 genes.
The model file names no subsystems; reactions are grouped by the subsystem or pathway that their identifiers have in BiGG, VMH, KEGG or MetaCyc, so a group may be only a fragment of its pathway.

- Cellobiose + H2O ⇌ 2 D-Glucose in the cytosol. Beta-glucosidase (EC 3.2.1.21, 3.2.1.74), encoded by k141_37_37 or k141_6_18.
- H2O + Maltose 6'-phosphate ⇌ D-Glucose 6-phosphate + D-Glucose in the cytosol. Maltose 6  phosphate glucosidase (EC 3.2.1.122), no gene assigned.
- ATP + Cellobiose + H2O → ADP + D-Glucose 6-phosphate + D-Glucose + H+ in the cytosol. Beta-glucoside kinase, encoded by k141_8_67.
- 4 ADPglucose → 4 ADP + Glycogen 4 units linear glucan + 4 H+ in the cytosol. Glycogen synthase  ADPGlc   4 units, no gene assigned.
- Glycogen 4 units linear glucan → Branching glycogen 4 units in the cytosol. 1 4 alpha glucan branching enzyme  glyg4n   bglyg4n, encoded by k141_32_12.
- Branching glycogen 4 units + 4 Phosphate → 4 D-Glucose 1-phosphate in the cytosol. Glycogen phosphorylase  4 units, no gene assigned.
- Branching glycogen 4 units → Glycogen 4 units linear glucan in the cytosol. Glycogen debranching enzyme  bglyg4n   glyg4n, no gene assigned.
- H2O + Maltose → 2 D-Glucose in the cytosol. Alpha glucosidase (EC 3.2.1.20), encoded by k141_108_4 or k141_129_53 or k141_32_12 or k141_61_23.
- Beta D Glucose 1 phosphate → D-Glucose 6-phosphate in the cytosol. PGMT_2, encoded by k141_27_182.

Genes: k141_37_37, k141_6_18, k141_8_67, k141_32_12, k141_108_4, k141_129_53, k141_61_23, k141_27_182

Subsystem: Starch and sucrose metabolism